Pathway: Protein processing in endoplasmic reticulum - Cupriavidus sp. Agwp_2
KEGG pathway cupa04141
Organism: Cupriavidus sp. Agwp_2 (Prokaryotes > Bacteria > Betaproteobacteria > Cupriavidus)
Genes are placed on KEGG's reference pathway by orthology. The organism may not use every step.
Class: Genetic Information Processing > Folding, sorting and degradation

Genes:
* htpG (LPA45_12215): (GenBank) molecular chaperone HtpG [K04079]
* LPA45_32110: Hsp20/alpha crystallin family protein [K13993]
* LPA45_32365: Hsp20/alpha crystallin family protein [K13993]
